Organism: Homo sapiens
Category: Metabolic

Summary
A triglyceride (TG, triacylglycerol, TAG, or triacylglyceride) is an ester derived from glycerol and three fatty acids. Triglycerides are the main constituents of body fat in humans and other animals, as well as vegetable fat. They are also present in the blood to enable the bidirectional transference of adipose fat and blood glucose from the liver, and are a major component of human skin oils. (Wikipedia) De novo biosynthesis of triglycerides is also known as the phosphatidic acid pathway, and it is mainly associated with the liver and adipose tissue. All membrane-localized enzymes are coloured dark green in the image. First, dihydroxyacetone phosphate (or glycerone phosphate) from glycolysis is used by the cytosolic enzyme glycerol-3-phosphate dehydrogenase [NAD(+)] to synthesize sn-glycerol 3-phosphate. Second, the mitochondrial outer membrane enzyme glycerol-3-phosphate acyltransferase esterifies an acyl-group to the sn-1 position of sn-glycerol 3-phosphate to form 1-acyl-sn-glycerol 3-phosphate (lysophosphatidic acid or LPA). The next three steps are localized to the endoplasmic reticulum membrane. The enzyme 1-acyl-sn-glycerol-3-phosphate acyltransferase converts LPA into phosphatidic acid (1,2-diacyl-sn-glycerol 3-phosphate) by esterifying an acyl-group to the sn-2 position of the glycerol backbone. Next, magnesium-dependent phosphatidate phosphatase catalyzes the conversion of phosphatidic acid into diacylglycerol. Last, the enzyme diacylglycerol O-acyltransferase synthesizes triacylglycerol from diacylglycerol and a fatty acyl-CoA.

Proteins
Glycerol-3-phosphate acyltransferase 1, mitochondrial (GPAM, Q9HCL2); Glycerol-3-phosphate dehydrogenase [NAD(+)], cytoplasmic (GPD1, P21695); 1-acyl-sn-glycerol-3-phosphate acyltransferase alpha (AGPAT1, Q99943); Diacylglycerol O-acyltransferase 1 (DGAT1, O75907); Phosphatidate phosphatase LPIN1 (LPIN1, Q14693)

Metabolites
Coenzyme A; DG(14:1(9Z)/15:0/0:0); Dihydroxyacetone phosphate; Glycerol 3-phosphate; Hydrogen Ion; LPA(14:1(9Z)/0:0); Myristoleoyl-CoA; NAD; NADH; Oleoyl-CoA; PA(14:1(9Z)/15:0); Pentadecanoyl-CoA; Phosphate; TG(14:1(9Z)/15:0/18:1(9Z)); Water

Reactions
1. NADH + Dihydroxyacetone phosphate + Hydrogen Ion => NAD + Glycerol 3-phosphate; catalyst: Glycerol-3-phosphate dehydrogenase [NAD(+)], cytoplasmic (GPD1)
2. Myristoleoyl-CoA + Glycerol 3-phosphate => Coenzyme A + LPA(14:1(9Z)/0:0); catalyst: Glycerol-3-phosphate acyltransferase 1, mitochondrial (GPAM)
3. Pentadecanoyl-CoA + LPA(14:1(9Z)/0:0) => Coenzyme A + PA(14:1(9Z)/15:0); catalyst: 1-acyl-sn-glycerol-3-phosphate acyltransferase alpha (AGPAT1)
4. Water + PA(14:1(9Z)/15:0) => DG(14:1(9Z)/15:0/0:0) + Phosphate; catalyst: Phosphatidate phosphatase LPIN1 (LPIN1)
5. Oleoyl-CoA + DG(14:1(9Z)/15:0/0:0) => Coenzyme A + TG(14:1(9Z)/15:0/18:1(9Z)); catalyst: Diacylglycerol O-acyltransferase 1 (DGAT1)

Linked pathways
Glycolysis via Dihydroxyacetone phosphate

References
PMID 18238778, PMID 21873652, PMID 16214399, PMID 8944226, PMID 24549054, PMID 7772607, PMID 14702039, PMID 17974005

Pathway: De Novo Triacylglycerol Biosynthesis TG(14:1(9Z)/15:0/18:1(9Z)) (SMP0020662, PW021537)